modelPP_SOD (edkerk/pcSecYeastSpecies): Reactions with no subsystem (part 110 of 128)
Organism: Komagataella phaffii GS115
18082 reactions and 849 genes.

16179. r_PAS_chr4_0960_peptide_translation
   962 H2O + 481 ATP + 481 GTP + 5 L-Tyrosyl-tRNA(Tyr) + 14 L-Alanyl-tRNA(Ala) + 12 L-Arginyl-tRNA(Arg) + 15 L-Asparaginyl-tRNA(Asn) + L-Cysteinyl-tRNA(Cys) + 9 L-Glutaminyl-tRNA(Gln) + 10 Glycyl-tRNA(Gly) + L-Histidyl-tRNA(His) + 20 L-Isoleucyl-tRNA(Ile) + 29 L-Leucyl-tRNA(Leu) + 22 L-Lysine-tRNA (Lys) + 5 L-Methionyl-tRNA (Met) + 8 L-Phenylalanyl-tRNA(Phe) + 6 L-Prolyl-tRNA(Pro) + 17 L-Seryl-tRNA(Ser) + 8 L-Threonyl-tRNA(Thr) + 3 L-Tryptophanyl-tRNA(Trp) + 17 L-Valyl-tRNA(Val) + 18 L-Aspartyl-tRNA(Asp) + 20 L-Glutamyl-tRNA(Glu) → 962 H+ + 962 Phosphate + 481 ADP + 481 GDP + 5 tRNA(Tyr) + 14 tRNA(Ala) + 12 tRNA(Arg) + 15 tRNA(Asn) + tRNA(Cys) + 9 tRNA(Gln) + 10 tRNA(Gly) + tRNA(His) + 20 tRNA(Ile) + 29 tRNA(Leu) + 22 tRNA(Lys) + 5 tRNA(Met) + 8 tRNA(Phe) + 6 tRNA(Pro) + 17 tRNA(Ser) + 8 tRNA(Thr) + 3 tRNA(Trp) + 17 tRNA(Val) + 18 tRNA(Asp) + 20 tRNA (Glu) + PAS_chr4_0960_peptide  (cytoplasm)

16180. r_PAS_chr4_0968_peptide_translation
   1390 H2O + 695 ATP + 695 GTP + 8 L-Tyrosyl-tRNA(Tyr) + 13 L-Alanyl-tRNA(Ala) + 19 L-Arginyl-tRNA(Arg) + 30 L-Asparaginyl-tRNA(Asn) + 7 L-Cysteinyl-tRNA(Cys) + 13 L-Glutaminyl-tRNA(Gln) + 17 Glycyl-tRNA(Gly) + 11 L-Histidyl-tRNA(His) + 24 L-Isoleucyl-tRNA(Ile) + 46 L-Leucyl-tRNA(Leu) + 28 L-Lysine-tRNA (Lys) + 6 L-Methionyl-tRNA (Met) + 13 L-Phenylalanyl-tRNA(Phe) + 10 L-Prolyl-tRNA(Pro) + 18 L-Seryl-tRNA(Ser) + 16 L-Threonyl-tRNA(Thr) + 2 L-Tryptophanyl-tRNA(Trp) + 27 L-Valyl-tRNA(Val) + 16 L-Aspartyl-tRNA(Asp) + 23 L-Glutamyl-tRNA(Glu) → 1390 H+ + 1390 Phosphate + 695 ADP + 695 GDP + 8 tRNA(Tyr) + 13 tRNA(Ala) + 19 tRNA(Arg) + 30 tRNA(Asn) + 7 tRNA(Cys) + 13 tRNA(Gln) + 17 tRNA(Gly) + 11 tRNA(His) + 24 tRNA(Ile) + 46 tRNA(Leu) + 28 tRNA(Lys) + 6 tRNA(Met) + 13 tRNA(Phe) + 10 tRNA(Pro) + 18 tRNA(Ser) + 16 tRNA(Thr) + 2 tRNA(Trp) + 27 tRNA(Val) + 16 tRNA(Asp) + 23 tRNA (Glu) + PAS_chr4_0968_peptide  (cytoplasm)

16181. r_PAS_chr4_0974_peptide_translation
   1546 H2O + 773 ATP + 773 GTP + 12 L-Tyrosyl-tRNA(Tyr) + 37 L-Alanyl-tRNA(Ala) + 15 L-Arginyl-tRNA(Arg) + 16 L-Asparaginyl-tRNA(Asn) + L-Cysteinyl-tRNA(Cys) + 17 L-Glutaminyl-tRNA(Gln) + 25 Glycyl-tRNA(Gly) + 11 L-Histidyl-tRNA(His) + 21 L-Isoleucyl-tRNA(Ile) + 41 L-Leucyl-tRNA(Leu) + 28 L-Lysine-tRNA (Lys) + 5 L-Methionyl-tRNA (Met) + 13 L-Phenylalanyl-tRNA(Phe) + 21 L-Prolyl-tRNA(Pro) + 30 L-Seryl-tRNA(Ser) + 15 L-Threonyl-tRNA(Thr) + 7 L-Tryptophanyl-tRNA(Trp) + 28 L-Valyl-tRNA(Val) + 28 L-Aspartyl-tRNA(Asp) + 15 L-Glutamyl-tRNA(Glu) → 1546 H+ + 1546 Phosphate + 773 ADP + 773 GDP + 12 tRNA(Tyr) + 37 tRNA(Ala) + 15 tRNA(Arg) + 16 tRNA(Asn) + tRNA(Cys) + 17 tRNA(Gln) + 25 tRNA(Gly) + 11 tRNA(His) + 21 tRNA(Ile) + 41 tRNA(Leu) + 28 tRNA(Lys) + 5 tRNA(Met) + 13 tRNA(Phe) + 21 tRNA(Pro) + 30 tRNA(Ser) + 15 tRNA(Thr) + 7 tRNA(Trp) + 28 tRNA(Val) + 28 tRNA(Asp) + 15 tRNA (Glu) + PAS_chr4_0974_peptide  (cytoplasm)

16182. r_PAS_chr4_0988_peptide_translation
   1174 H2O + 587 ATP + 587 GTP + 13 L-Tyrosyl-tRNA(Tyr) + 30 L-Alanyl-tRNA(Ala) + 9 L-Arginyl-tRNA(Arg) + 23 L-Asparaginyl-tRNA(Asn) + 6 L-Cysteinyl-tRNA(Cys) + 7 L-Glutaminyl-tRNA(Gln) + 21 Glycyl-tRNA(Gly) + 3 L-Histidyl-tRNA(His) + 21 L-Isoleucyl-tRNA(Ile) + 19 L-Leucyl-tRNA(Leu) + 15 L-Lysine-tRNA (Lys) + 5 L-Methionyl-tRNA (Met) + 9 L-Phenylalanyl-tRNA(Phe) + 11 L-Prolyl-tRNA(Pro) + 29 L-Seryl-tRNA(Ser) + 14 L-Threonyl-tRNA(Thr) + 5 L-Tryptophanyl-tRNA(Trp) + 25 L-Valyl-tRNA(Val) + 14 L-Aspartyl-tRNA(Asp) + 14 L-Glutamyl-tRNA(Glu) → 1174 H+ + 1174 Phosphate + 587 ADP + 587 GDP + 13 tRNA(Tyr) + 30 tRNA(Ala) + 9 tRNA(Arg) + 23 tRNA(Asn) + 6 tRNA(Cys) + 7 tRNA(Gln) + 21 tRNA(Gly) + 3 tRNA(His) + 21 tRNA(Ile) + 19 tRNA(Leu) + 15 tRNA(Lys) + 5 tRNA(Met) + 9 tRNA(Phe) + 11 tRNA(Pro) + 29 tRNA(Ser) + 14 tRNA(Thr) + 5 tRNA(Trp) + 25 tRNA(Val) + 14 tRNA(Asp) + 14 tRNA (Glu) + PAS_chr4_0988_peptide  (cytoplasm)

16183. r_PAS_chr4_0990_peptide_translation
   1830 H2O + 915 ATP + 915 GTP + 13 L-Tyrosyl-tRNA(Tyr) + 24 L-Alanyl-tRNA(Ala) + 8 L-Arginyl-tRNA(Arg) + 36 L-Asparaginyl-tRNA(Asn) + L-Cysteinyl-tRNA(Cys) + 15 L-Glutaminyl-tRNA(Gln) + 9 Glycyl-tRNA(Gly) + 8 L-Histidyl-tRNA(His) + 26 L-Isoleucyl-tRNA(Ile) + 80 L-Leucyl-tRNA(Leu) + 43 L-Lysine-tRNA (Lys) + 3 L-Methionyl-tRNA (Met) + 15 L-Phenylalanyl-tRNA(Phe) + 12 L-Prolyl-tRNA(Pro) + 31 L-Seryl-tRNA(Ser) + 26 L-Threonyl-tRNA(Thr) + 8 L-Tryptophanyl-tRNA(Trp) + 37 L-Valyl-tRNA(Val) + 31 L-Aspartyl-tRNA(Asp) + 31 L-Glutamyl-tRNA(Glu) → 1830 H+ + 1830 Phosphate + 915 ADP + 915 GDP + 13 tRNA(Tyr) + 24 tRNA(Ala) + 8 tRNA(Arg) + 36 tRNA(Asn) + tRNA(Cys) + 15 tRNA(Gln) + 9 tRNA(Gly) + 8 tRNA(His) + 26 tRNA(Ile) + 80 tRNA(Leu) + 43 tRNA(Lys) + 3 tRNA(Met) + 15 tRNA(Phe) + 12 tRNA(Pro) + 31 tRNA(Ser) + 26 tRNA(Thr) + 8 tRNA(Trp) + 37 tRNA(Val) + 31 tRNA(Asp) + 31 tRNA (Glu) + PAS_chr4_0990_peptide  (cytoplasm)

16184. r_PAS_chr4_0994_peptide_translation
   2306 H2O + 1153 ATP + 1153 GTP + 18 L-Tyrosyl-tRNA(Tyr) + 30 L-Alanyl-tRNA(Ala) + 28 L-Arginyl-tRNA(Arg) + 21 L-Asparaginyl-tRNA(Asn) + 9 L-Cysteinyl-tRNA(Cys) + 19 L-Glutaminyl-tRNA(Gln) + 48 Glycyl-tRNA(Gly) + 20 L-Histidyl-tRNA(His) + 36 L-Isoleucyl-tRNA(Ile) + 60 L-Leucyl-tRNA(Leu) + 32 L-Lysine-tRNA (Lys) + 14 L-Methionyl-tRNA (Met) + 15 L-Phenylalanyl-tRNA(Phe) + 21 L-Prolyl-tRNA(Pro) + 47 L-Seryl-tRNA(Ser) + 28 L-Threonyl-tRNA(Thr) + 6 L-Tryptophanyl-tRNA(Trp) + 49 L-Valyl-tRNA(Val) + 33 L-Aspartyl-tRNA(Asp) + 42 L-Glutamyl-tRNA(Glu) → 2306 H+ + 2306 Phosphate + 1153 ADP + 1153 GDP + 18 tRNA(Tyr) + 30 tRNA(Ala) + 28 tRNA(Arg) + 21 tRNA(Asn) + 9 tRNA(Cys) + 19 tRNA(Gln) + 48 tRNA(Gly) + 20 tRNA(His) + 36 tRNA(Ile) + 60 tRNA(Leu) + 32 tRNA(Lys) + 14 tRNA(Met) + 15 tRNA(Phe) + 21 tRNA(Pro) + 47 tRNA(Ser) + 28 tRNA(Thr) + 6 tRNA(Trp) + 49 tRNA(Val) + 33 tRNA(Asp) + 42 tRNA (Glu) + PAS_chr4_0994_peptide  (cytoplasm)

16185. r_PAS_chr4_0996_peptide_translation
   722 H2O + 361 ATP + 361 GTP + 7 L-Tyrosyl-tRNA(Tyr) + 11 L-Alanyl-tRNA(Ala) + 6 L-Arginyl-tRNA(Arg) + 6 L-Asparaginyl-tRNA(Asn) + 2 L-Cysteinyl-tRNA(Cys) + 6 L-Glutaminyl-tRNA(Gln) + 14 Glycyl-tRNA(Gly) + 5 L-Histidyl-tRNA(His) + 15 L-Isoleucyl-tRNA(Ile) + 12 L-Leucyl-tRNA(Leu) + 14 L-Lysine-tRNA (Lys) + 4 L-Methionyl-tRNA (Met) + 9 L-Phenylalanyl-tRNA(Phe) + 12 L-Prolyl-tRNA(Pro) + 8 L-Seryl-tRNA(Ser) + 10 L-Threonyl-tRNA(Thr) + 2 L-Tryptophanyl-tRNA(Trp) + 13 L-Valyl-tRNA(Val) + 11 L-Aspartyl-tRNA(Asp) + 13 L-Glutamyl-tRNA(Glu) → 722 H+ + 722 Phosphate + 361 ADP + 361 GDP + 7 tRNA(Tyr) + 11 tRNA(Ala) + 6 tRNA(Arg) + 6 tRNA(Asn) + 2 tRNA(Cys) + 6 tRNA(Gln) + 14 tRNA(Gly) + 5 tRNA(His) + 15 tRNA(Ile) + 12 tRNA(Leu) + 14 tRNA(Lys) + 4 tRNA(Met) + 9 tRNA(Phe) + 12 tRNA(Pro) + 8 tRNA(Ser) + 10 tRNA(Thr) + 2 tRNA(Trp) + 13 tRNA(Val) + 11 tRNA(Asp) + 13 tRNA (Glu) + PAS_chr4_0996_peptide  (cytoplasm)

16186. sec_Sgt2_Get4_Get5_complex_formation
   PAS_chr1-4_0113_folding + PAS_chr3_0280_folding + PAS_chr2-1_0076_folding → sec_Sgt2_Get4_Get5_complex  (cytoplasm)

16187. sec_Sec12p_Sar1p_Sec23p_Sec24p_Emp24p_Erp1p_Erp2p_Erv25p_Bos1p_Bet1p_complex_formation
   PAS_chr4_0606_folding [endoplasmic reticulum membrane] + PAS_chr1-1_0180_folding [cytoplasm] + PAS_chr4_0600_folding [cytoplasm] + PAS_chr3_0614_folding [cytoplasm] + PAS_chr2-1_0633_folding [endoplasmic reticulum membrane] + PAS_chr2-1_0564_folding [endoplasmic reticulum membrane] + PAS_chr3_0685_folding [endoplasmic reticulum membrane] + PAS_chr3_1259_folding [endoplasmic reticulum membrane] + PAS_chr1-3_0161_folding [endoplasmic reticulum membrane] + PAS_chr2-2_0453_folding [Golgi membrane] → sec_Sec12p_Sar1p_Sec23p_Sec24p_Emp24p_Erp1p_Erp2p_Erv25p_Bos1p_Bet1p_complex [endoplasmic reticulum membrane]

16188. sec_Sec12p_Sar1p_Shl23p_Lst1p_Emp24p_Erp1p_Erp2p_Erv25p_Bos1p_Bet1p_complex_formation
   PAS_chr4_0606_folding [endoplasmic reticulum membrane] + PAS_chr1-1_0180_folding [cytoplasm] + PAS_chr2-1_0633_folding [endoplasmic reticulum membrane] + PAS_chr2-1_0564_folding [endoplasmic reticulum membrane] + PAS_chr3_0685_folding [endoplasmic reticulum membrane] + PAS_chr3_1259_folding [endoplasmic reticulum membrane] + PAS_chr1-3_0161_folding [endoplasmic reticulum membrane] + PAS_chr2-2_0453_folding [Golgi membrane] + PAS_chr1-1_0048_folding [cytoplasm] + PAS_chr4_0484_folding [cytoplasm] → sec_Sec12p_Sar1p_Shl23p_Lst1p_Emp24p_Erp1p_Erp2p_Erv25p_Bos1p_Bet1p_complex [endoplasmic reticulum membrane]

16189. AT250_GQ_6805290 signal peptide recognition (AT250_GQ_6805290_co_translation_TC_sec_SRPC_complex)
   AT250_GQ_6805290_peptide → AT250_GQ_6805290_translocate_1  (cytoplasm)

16190. AT250_GQ_6805290 signal peptide recognition (AT250_GQ_6805290_co_translation_TC_sec_SRC_complex)
   AT250_GQ_6805290_translocate_1 → AT250_GQ_6805290_translocate_2  (cytoplasm)

16191. Biding of AT250_GQ_6805290-SRPC-SRC to the translocator SEC61C SRCPC and SRC dissociation (AT250_GQ_6805290_co_translation_TC_sec_SEC61C_complex)
   2 H2O + 2 GTP + AT250_GQ_6805290_translocate_2 → H+ + 2 Phosphate + 2 GDP + AT250_GQ_6805290_translocate_3  (cytoplasm)

16192. Biding of AT250_GQ_6805290-SRPC-SRC to the translocator SEC61C alternative SRCPC and SRC dissociation (AT250_GQ_6805290_co_translation_TC_sec_SSH1C_complex)
   2 H2O + 2 GTP + AT250_GQ_6805290_translocate_2 → H+ + 2 Phosphate + 2 GDP + AT250_GQ_6805290_translocate_3  (cytoplasm)

16193. AT250_GQ_6805290_ERNG_NG_OSTC_complex ER N-glycosylation (AT250_GQ_6805290_ERNG_NG_sec_OSTC_complex)
   8 (Glc)3(GlcNAc)2(Man)9(PP-Dol)1 + AT250_GQ_6805290 → 8 Dolichyl phosphate + AT250_GQ_6805290_G3M9  (endoplasmic reticulum)

16194. AT250_GQ_6805290_ERNG_FLI_NG_Cwh41p_complex ER Glycan trimming I (AT250_GQ_6805290_ERNG_FLI_NG_sec_Cwh41p_complex)
   8 H2O + AT250_GQ_6805290_G3M9 → 8 D-Glucose + AT250_GQ_6805290_G2M9  (endoplasmic reticulum)

16195. AT250_GQ_6805290_ERNG_FLII_NG_Rot2p_complex ER Glycan trimming II (AT250_GQ_6805290_ERNG_FLII_NG_sec_Rot2p_complex)
   8 H2O + AT250_GQ_6805290_G2M9 → 8 D-Glucose + AT250_GQ_6805290_G1M9  (endoplasmic reticulum)

16196. AT250_GQ_6805290_ERNG_FLIII_NG_Rot2p_complex ER Glycan trimming III (AT250_GQ_6805290_ERNG_FLIII_NG_sec_Rot2p_complex)
   8 H2O + AT250_GQ_6805290_G1M9 → 8 D-Glucose + AT250_GQ_6805290_M9  (endoplasmic reticulum)

16197. AT250_GQ_6805290_ERNG_FLIV_NG_Mns1p_complex ER demanosylation I (AT250_GQ_6805290_ERNG_FLIV_NG_sec_Mns1p_complex)
   8 H2O + AT250_GQ_6805290_M9 → 8 D-Mannose + AT250_GQ_6805290_M8  (endoplasmic reticulum)

16198. AT250_GQ_6805290_M8_COPII_TransM_ERGL1B_sec_Sec12p_Sar1p_Sec23p_Sec24p_Bet1p_Bos1p_complex Pre budding complex forming for soluble proteins (AT250_GQ_6805290_COPII_TransM_ERGL1B_sec_Sec12p_Sar1p_Sec23p_Sec24p_Bet1p_Bos1p_complex)
   H2O + GTP + AT250_GQ_6805290_M8 → Phosphate + H+ + GDP + AT250_GQ_6805290_M8_COP_coated  (endoplasmic reticulum)

16199. AT250_GQ_6805290_M8_COPII_TransM_ERGL1B_sec_Sec12p_Sar1p_Shl23p_Lst1p_Bet1p_Bos1p_complex Pre budding complex forming for soluble proteins (AT250_GQ_6805290_COPII_TransM_ERGL1B_sec_Sec12p_Sar1p_Shl23p_Lst1p_Bet1p_Bos1p_complex)
   H2O + GTP + AT250_GQ_6805290_M8 → Phosphate + H+ + GDP + AT250_GQ_6805290_M8_COP_coated  (endoplasmic reticulum)

16200. AT250 GQ 6805290 M9 ERAD misfold sec Kar2p complex (AT250_GQ_6805290_misfold_ERAD_sec_Kar2p_complex)
   21 ATP + 21 H2O + AT250_GQ_6805290_M9 → 21 ADP + 21 Phosphate + 21 H+ + AT250_GQ_6805290_M9_misf  (endoplasmic reticulum)

16201. AT250 GQ 6805290 M9 ERAD2B (AT250_GQ_6805290_ERAD2B)
   AT250_GQ_6805290_M9_misf → AT250_GQ_6805290_M9_misf_G1  (endoplasmic reticulum)

16202. AT250_GQ_6805290_M9_ER demanosylation_s_ERAD3A_sec_Mns1p_complex (AT250_GQ_6805290_ERAD3A_sec_Mns1p_complex)
   8 H2O + AT250_GQ_6805290_M9_misf_G1 → 8 D-Mannose + AT250_GQ_6805290_M9_misf_G2  (endoplasmic reticulum)

16203. AT250_GQ_6805290_M9_ERNG_FL_NG_Htm1p_Pdi1P complex ER demanosylation (AT250_GQ_6805290_ERAD4A_sec_Mnl1p_Pdi1p_complex)
   8 H2O + AT250_GQ_6805290_M9_misf_G2 → 8 D-Mannose + AT250_GQ_6805290_M9_misf_G3  (endoplasmic reticulum)

16204. AT250 GQ 6805290 M9 GPImisfoldII (AT250_GQ_6805290_ERAD5B)
   AT250_GQ_6805290_M9_misf_G3 → AT250_GQ_6805290_M9_misf_G4  (endoplasmic reticulum)

16205. AT250 GQ 6805290 M9 sec Ubc6p Ubc7p Hrd1p Hrd3p Der1p complex (AT250_GQ_6805290_ERADM_sec_Ubc6p_Ubc7p_Hrd1p_Hrd3p_Der1p_complex)
   AT250_GQ_6805290_M9_misf_G4 → AT250_GQ_6805290_M9_misf_G5  (endoplasmic reticulum)

16206. AT250 GQ 6805290 M9 ERADM2 sec Ubc6p Ubc7p Doa10p complex (AT250_GQ_6805290_ERADM2_sec_Ubc6p_Ubc7p_Doa10p_complex)
   AT250_GQ_6805290_M9_misf_G4 → AT250_GQ_6805290_M9_misf_G5  (endoplasmic reticulum)

16207. AT250 GQ 6805290 M9 cycle accumulation (AT250_GQ_6805290_cycle_accumulation)
   AT250_GQ_6805290_M9_misf → AT250_GQ_6805290_M9_misf2  (endoplasmic reticulum)

16208. AT250 GQ 6805290 M9 cycle accumulation sec acc kar2p complex (AT250_GQ_6805290_cycle_accumulation_sec_acc_Kar2p_complex)
   210 ATP + 210 H2O + AT250_GQ_6805290_M9_misf2 → 210 ADP + 210 Phosphate + 210 H+ + AT250_GQ_6805290_M9_misfolding_acc  (endoplasmic reticulum)

16209. PAS_FragB_0027_Post_translation_PSTA_sec_RAC_complex
   PAS_FragB_0027_peptide → PAS_FragB_0027_translocate_1  (cytoplasm)

16210. PAS_FragB_0027_Post_translation_PSTA_sec_Ssa1_Ydj1_Snl1_complex
   H2O + ATP + PAS_FragB_0027_translocate_1 → H+ + Phosphate + ADP + PAS_FragB_0027_translocate_2  (cytoplasm)

16211. PAS_FragB_0027_Post_translation_PSTA_sec_SEC61SEC63C_complex
   PAS_FragB_0027_translocate_2 → PAS_FragB_0027_translocate_3  (cytoplasm)

16212. PAS_FragB_0027_ERNG_NG_OSTC_complex ER N-glycosylation (PAS_FragB_0027_ERNG_NG_sec_OSTC_complex)
   (Glc)3(GlcNAc)2(Man)9(PP-Dol)1 + PAS_FragB_0027 → Dolichyl phosphate + PAS_FragB_0027_G3M9  (endoplasmic reticulum)

16213. PAS_FragB_0027_ERNG_FLI_NG_Cwh41p_complex ER Glycan trimming I (PAS_FragB_0027_ERNG_FLI_NG_sec_Cwh41p_complex)
   H2O + PAS_FragB_0027_G3M9 → D-Glucose + PAS_FragB_0027_G2M9  (endoplasmic reticulum)

16214. PAS_FragB_0027_ERNG_FLII_NG_Rot2p_complex ER Glycan trimming II (PAS_FragB_0027_ERNG_FLII_NG_sec_Rot2p_complex)
   H2O + PAS_FragB_0027_G2M9 → D-Glucose + PAS_FragB_0027_G1M9  (endoplasmic reticulum)

16215. PAS_FragB_0027_ERNG_FLIII_NG_Rot2p_complex ER Glycan trimming III (PAS_FragB_0027_ERNG_FLIII_NG_sec_Rot2p_complex)
   H2O + PAS_FragB_0027_G1M9 → D-Glucose + PAS_FragB_0027_M9  (endoplasmic reticulum)

16216. PAS_FragB_0027_ERNG_FLIV_NG_Mns1p_complex ER demanosylation I (PAS_FragB_0027_ERNG_FLIV_NG_sec_Mns1p_complex)
   H2O + PAS_FragB_0027_M9 → D-Mannose + PAS_FragB_0027_M8  (endoplasmic reticulum)

16217. PAS_FragB_0027_M8_s_COPII_normal_ERGL1A_sec_Sec12p_Sar1p_Sec23p_Sec24p_Erv29p_Bet1p_Bos1p_complex Pre budding complex forming for soluble proteins (PAS_FragB_0027_COPII_normal_ERGL1A_sec_Sec12p_Sar1p_Sec23p_Sec24p_Erv29p_Bet1p_Bos1p_complex)
   H2O + GTP + PAS_FragB_0027_M8 → Phosphate + H+ + GDP + PAS_FragB_0027_M8_COP_coated  (endoplasmic reticulum)

16218. PAS_FragB_0027_M8_s_COPII_normal_ERGL1A_sec_Sec12p_Sar1p_Shl23p_Lst1p_Erv29p_Bet1p_Bos1p_complex Pre budding complex forming for soluble proteins (PAS_FragB_0027_COPII_normal_ERGL1A_sec_Sec12p_Sar1p_Shl23p_Lst1p_Erv29p_Bet1p_Bos1p_complex)
   H2O + GTP + PAS_FragB_0027_M8 → Phosphate + H+ + GDP + PAS_FragB_0027_M8_COP_coated  (endoplasmic reticulum)

16219. PAS FragB 0027 M9 ERAD misfold sec Kar2p complex (PAS_FragB_0027_misfold_ERAD_sec_Kar2p_complex)
   23 ATP + 23 H2O + PAS_FragB_0027_M9 → 23 ADP + 23 Phosphate + 23 H+ + PAS_FragB_0027_M9_misf  (endoplasmic reticulum)

16220. PAS FragB 0027 M9 ERAD2B (PAS_FragB_0027_ERAD2B)
   PAS_FragB_0027_M9_misf → PAS_FragB_0027_M9_misf_G1  (endoplasmic reticulum)

16221. PAS_FragB_0027_M9_ER demanosylation_s_ERAD3A_sec_Mns1p_complex (PAS_FragB_0027_ERAD3A_sec_Mns1p_complex)
   H2O + PAS_FragB_0027_M9_misf_G1 → D-Mannose + PAS_FragB_0027_M9_misf_G2  (endoplasmic reticulum)

16222. PAS_FragB_0027_M9_ERNG_FL_NG_Htm1p_Pdi1P complex ER demanosylation (PAS_FragB_0027_ERAD4A_sec_Mnl1p_Pdi1p_complex)
   H2O + PAS_FragB_0027_M9_misf_G2 → D-Mannose + PAS_FragB_0027_M9_misf_G3  (endoplasmic reticulum)

16223. PAS FragB 0027 M9 GPImisfoldII (PAS_FragB_0027_ERAD5B)
   PAS_FragB_0027_M9_misf_G3 → PAS_FragB_0027_M9_misf_G4  (endoplasmic reticulum)

16224. PAS_FragB_0027_M9_Survaliancecplx formation of misfoled protein_Yos9p_Hrd3p_Hrd1p_Usa1p_Der1p (PAS_FragB_0027_ERADL_sec_Ubc6p_Ubc7p_Yos9p_Hrd1p_Hrd3p_Der1p_Usa1p_complex)
   PAS_FragB_0027_M9_misf_G4 → PAS_FragB_0027_M9_misf_G5  (endoplasmic reticulum)

16225. PAS FragB 0027 M9 cycle accumulation (PAS_FragB_0027_cycle_accumulation)
   PAS_FragB_0027_M9_misf → PAS_FragB_0027_M9_misf2  (endoplasmic reticulum)

16226. PAS FragB 0027 M9 cycle accumulation sec acc kar2p complex (PAS_FragB_0027_cycle_accumulation_sec_acc_Kar2p_complex)
   230 ATP + 230 H2O + PAS_FragB_0027_M9_misf2 → 230 ADP + 230 Phosphate + 230 H+ + PAS_FragB_0027_M9_misfolding_acc  (endoplasmic reticulum)

16227. PAS_FragB_0049 folding into c (PAS_FragB_0049_folding_c)
   PAS_FragB_0049_peptide → PAS_FragB_0049_folding  (cytoplasm)

16228. PAS_FragB_0049 Misfolding (PAS_FragB_0049_misfold_c)
   PAS_FragB_0049_folding → PAS_FragB_0049_misfolding  (cytoplasm)

16229. PAS_FragB_0049 Misfolding (PAS_FragB_0049_degradation_misfolding_c)
   PAS_FragB_0049_misfolding → PAS_FragB_0049_subunit  (cytoplasm)

16230. r_PAS_FragB_0049_subunit_degradation
   971 H2O + 971 ATP + PAS_FragB_0049_subunit → 971 H+ + 971 Phosphate + 50 L-Glutamine + 50 L-Glutamate + 971 ADP + 12 L-Methionine + 82 L-Serine + 41 L-Alanine + 47 L-Aspartate + 25 Glycine + 35 L-Asparagine + 33 L-Arginine + 4 L-Tryptophan + 17 L-Phenylalanine + 39 L-Lysine + 35 L-Tyrosine + 37 L-Threonine + 9 L-Cysteine + 51 L-Leucine + 25 L-Histidine + 39 L-Valine + 76 L-Proline + 41 L-Isoleucine  (cytoplasm)

16231. PAS_FragB_0071_Post_translation_PSTA_sec_RAC_complex
   PAS_FragB_0071_peptide → PAS_FragB_0071_translocate_1  (cytoplasm)

16232. PAS_FragB_0071_Post_translation_PSTA_sec_Ssa1_Ydj1_Snl1_complex
   H2O + ATP + PAS_FragB_0071_translocate_1 → H+ + Phosphate + ADP + PAS_FragB_0071_translocate_2  (cytoplasm)

16233. PAS_FragB_0071_Post_translation_PSTA_sec_SEC61SEC63C_complex
   PAS_FragB_0071_translocate_2 → PAS_FragB_0071_translocate_3  (cytoplasm)

16234. PAS_chr1-1_0011_Post_translation_PSTA_sec_RAC_complex
   PAS_chr1-1_0011_peptide → PAS_chr1-1_0011_translocate_1  (cytoplasm)

16235. PAS_chr1-1_0011_Post_translation_PSTA_sec_Ssa1_Ydj1_Snl1_complex
   H2O + ATP + PAS_chr1-1_0011_translocate_1 → H+ + Phosphate + ADP + PAS_chr1-1_0011_translocate_2  (cytoplasm)

16236. PAS_chr1-1_0011_Post_translation_PSTA_sec_SEC61SEC63C_complex
   PAS_chr1-1_0011_translocate_2 → PAS_chr1-1_0011_translocate_3  (cytoplasm)

16237. PAS_chr1-1_0023_Post_translation_PSTA_sec_RAC_complex
   PAS_chr1-1_0023_peptide → PAS_chr1-1_0023_translocate_1  (cytoplasm)

16238. PAS_chr1-1_0023_Post_translation_PSTA_sec_Ssa1_Ydj1_Snl1_complex
   H2O + ATP + PAS_chr1-1_0023_translocate_1 → H+ + Phosphate + ADP + PAS_chr1-1_0023_translocate_2  (cytoplasm)

16239. PAS_chr1-1_0023_Post_translation_PSTA_sec_SEC61SEC63C_complex
   PAS_chr1-1_0023_translocate_2 → PAS_chr1-1_0023_translocate_3  (cytoplasm)

16240. PAS_chr1-1_0035_Post_translation_PSTA_sec_RAC_complex
   PAS_chr1-1_0035_peptide → PAS_chr1-1_0035_translocate_1  (cytoplasm)

16241. PAS_chr1-1_0035_Post_translation_PSTA_sec_Ssa1_Ydj1_Snl1_complex
   H2O + ATP + PAS_chr1-1_0035_translocate_1 → H+ + Phosphate + ADP + PAS_chr1-1_0035_translocate_2  (cytoplasm)

16242. PAS_chr1-1_0035_Post_translation_PSTA_sec_SEC61SEC63C_complex
   PAS_chr1-1_0035_translocate_2 → PAS_chr1-1_0035_translocate_3  (cytoplasm)

16243. PAS_chr1-1_0036 folding into c (PAS_chr1-1_0036_folding_c)
   PAS_chr1-1_0036_peptide → PAS_chr1-1_0036_folding  (cytoplasm)

16244. PAS_chr1-1_0036 Misfolding (PAS_chr1-1_0036_misfold_c)
   PAS_chr1-1_0036_folding → PAS_chr1-1_0036_misfolding  (cytoplasm)

16245. PAS_chr1-1_0036 Misfolding (PAS_chr1-1_0036_degradation_misfolding_c)
   PAS_chr1-1_0036_misfolding → PAS_chr1-1_0036_subunit  (cytoplasm)

16246. r_PAS_chr1-1_0036_subunit_degradation
   690 H2O + 690 ATP + PAS_chr1-1_0036_subunit → 690 H+ + 690 Phosphate + 18 L-Glutamine + 50 L-Glutamate + 690 ADP + 3 L-Methionine + 38 L-Serine + 47 L-Alanine + 33 L-Aspartate + 36 Glycine + 22 L-Asparagine + 21 L-Arginine + 23 L-Phenylalanine + 35 L-Lysine + 12 L-Tyrosine + 35 L-Threonine + 2 L-Cysteine + 44 L-Leucine + 8 L-Histidine + 46 L-Valine + 19 L-Proline + 40 L-Isoleucine  (cytoplasm)

16247. PAS_chr1-1_0048 folding into c (PAS_chr1-1_0048_folding_c)
   PAS_chr1-1_0048_peptide → PAS_chr1-1_0048_folding  (cytoplasm)

16248. PAS_chr1-1_0048 Misfolding (PAS_chr1-1_0048_misfold_c)
   PAS_chr1-1_0048_folding → PAS_chr1-1_0048_misfolding  (cytoplasm)

16249. PAS_chr1-1_0048 Misfolding (PAS_chr1-1_0048_degradation_misfolding_c)
   PAS_chr1-1_0048_misfolding → PAS_chr1-1_0048_subunit  (cytoplasm)

16250. r_PAS_chr1-1_0048_subunit_degradation
   967 H2O + 967 ATP + PAS_chr1-1_0048_subunit → 967 H+ + 967 Phosphate + 47 L-Glutamine + 42 L-Glutamate + 967 ADP + 16 L-Methionine + 61 L-Serine + 52 L-Alanine + 40 L-Aspartate + 39 Glycine + 24 L-Asparagine + 33 L-Arginine + 5 L-Tryptophan + 43 L-Phenylalanine + 41 L-Lysine + 26 L-Tyrosine + 45 L-Threonine + 15 L-Cysteine + 80 L-Leucine + 15 L-Histidine + 44 L-Valine + 30 L-Proline + 47 L-Isoleucine  (cytoplasm)

16251. PAS_chr1-1_0084_Post_translation_PSTA_sec_RAC_complex
   PAS_chr1-1_0084_peptide → PAS_chr1-1_0084_translocate_1  (cytoplasm)

16252. PAS_chr1-1_0084_Post_translation_PSTA_sec_Ssa1_Ydj1_Snl1_complex
   H2O + ATP + PAS_chr1-1_0084_translocate_1 → H+ + Phosphate + ADP + PAS_chr1-1_0084_translocate_2  (cytoplasm)

16253. PAS_chr1-1_0084_Post_translation_PSTA_sec_SEC61SEC63C_complex
   PAS_chr1-1_0084_translocate_2 → PAS_chr1-1_0084_translocate_3  (cytoplasm)

16254. PAS_chr1-1_0084_OG_EROG_Pmt2p_Pmt5p_Pmt1p_Pmt6p_Pmt4p_complex ER O-glycosylation (PAS_chr1-1_0084_OG_EROG_sec_Pmt2p_Pmt5p_Pmt1p_Pmt6p_Pmt4p_complex)
   2 Dolichyl phosphate D-mannose + PAS_chr1-1_0084 → 2 Dolichyl phosphate + PAS_chr1-1_0084_OG_M1  (endoplasmic reticulum)

16255. PAS chr1-1 0084 OG M1 ERAD misfold sec Kar2p complex (PAS_chr1-1_0084_misfold_ERAD_sec_Kar2p_complex)
   13 ATP + 13 H2O + PAS_chr1-1_0084_OG_M1 → 13 ADP + 13 Phosphate + 13 H+ + PAS_chr1-1_0084_OG_M1_misf  (endoplasmic reticulum)

16256. PAS chr1-1 0084 OG M1 ERAD2B (PAS_chr1-1_0084_ERAD2B)
   PAS_chr1-1_0084_OG_M1_misf → PAS_chr1-1_0084_OG_M1_misf_G1  (endoplasmic reticulum)

16257. PAS_chr1-1_0084_OG_M1_ER no real function3 (PAS_chr1-1_0084_ERAD3B)
   PAS_chr1-1_0084_OG_M1_misf_G1 → PAS_chr1-1_0084_OG_M1_misf_G2  (endoplasmic reticulum)

16258. PAS_chr1-1_0084_OG_M1_ER no real function4 (PAS_chr1-1_0084_ERAD4B)
   PAS_chr1-1_0084_OG_M1_misf_G2 → PAS_chr1-1_0084_OG_M1_misf_G3  (endoplasmic reticulum)

16259. PAS chr1-1 0084 OG M1 GPImisfoldII (PAS_chr1-1_0084_ERAD5B)
   PAS_chr1-1_0084_OG_M1_misf_G3 → PAS_chr1-1_0084_OG_M1_misf_G4  (endoplasmic reticulum)

16260. PAS chr1-1 0084 OG M1 sec Ubc6p Ubc7p Hrd1p Hrd3p Der1p complex (PAS_chr1-1_0084_ERADM_sec_Ubc6p_Ubc7p_Hrd1p_Hrd3p_Der1p_complex)
   PAS_chr1-1_0084_OG_M1_misf_G4 → PAS_chr1-1_0084_OG_M1_misf_G5  (endoplasmic reticulum)

16261. PAS chr1-1 0084 OG M1 ERADM2 sec Ubc6p Ubc7p Doa10p complex (PAS_chr1-1_0084_ERADM2_sec_Ubc6p_Ubc7p_Doa10p_complex)
   PAS_chr1-1_0084_OG_M1_misf_G4 → PAS_chr1-1_0084_OG_M1_misf_G5  (endoplasmic reticulum)

16262. PAS chr1-1 0084 OG M1 cycle accumulation (PAS_chr1-1_0084_cycle_accumulation)
   PAS_chr1-1_0084_OG_M1_misf → PAS_chr1-1_0084_OG_M1_misf2  (endoplasmic reticulum)

16263. PAS chr1-1 0084 OG M1 cycle accumulation sec acc kar2p complex (PAS_chr1-1_0084_cycle_accumulation_sec_acc_Kar2p_complex)
   130 ATP + 130 H2O + PAS_chr1-1_0084_OG_M1_misf2 → 130 ADP + 130 Phosphate + 130 H+ + PAS_chr1-1_0084_OG_M1_misfolding_acc  (endoplasmic reticulum)

16264. PAS_chr1-1_0084_OG_M1_COPII_TransM_ERGL1B_sec_Sec12p_Sar1p_Sec23p_Sec24p_Bet1p_Bos1p_complex Pre budding complex forming for soluble proteins (PAS_chr1-1_0084_COPII_TransM_ERGL1B_sec_Sec12p_Sar1p_Sec23p_Sec24p_Bet1p_Bos1p_complex)
   H2O + GTP + PAS_chr1-1_0084_OG_M1 → Phosphate + H+ + GDP + PAS_chr1-1_0084_OG_M1_COP_coated  (endoplasmic reticulum)

16265. PAS_chr1-1_0084_OG_M1_COPII_TransM_ERGL1B_sec_Sec12p_Sar1p_Shl23p_Lst1p_Bet1p_Bos1p_complex Pre budding complex forming for soluble proteins (PAS_chr1-1_0084_COPII_TransM_ERGL1B_sec_Sec12p_Sar1p_Shl23p_Lst1p_Bet1p_Bos1p_complex)
   H2O + GTP + PAS_chr1-1_0084_OG_M1 → Phosphate + H+ + GDP + PAS_chr1-1_0084_OG_M1_COP_coated  (endoplasmic reticulum)

16266. PAS_chr1-1_0123_Post_translation_PSTA_sec_RAC_complex
   PAS_chr1-1_0123_peptide → PAS_chr1-1_0123_translocate_1  (cytoplasm)

16267. PAS_chr1-1_0123_Post_translation_PSTA_sec_Ssa1_Ydj1_Snl1_complex
   H2O + ATP + PAS_chr1-1_0123_translocate_1 → H+ + Phosphate + ADP + PAS_chr1-1_0123_translocate_2  (cytoplasm)

16268. PAS_chr1-1_0123_Post_translation_PSTA_sec_SEC61SEC63C_complex
   PAS_chr1-1_0123_translocate_2 → PAS_chr1-1_0123_translocate_3  (cytoplasm)

16269. PAS_chr1-1_0123_OG_EROG_Pmt2p_Pmt5p_Pmt1p_Pmt6p_Pmt4p_complex ER O-glycosylation (PAS_chr1-1_0123_OG_EROG_sec_Pmt2p_Pmt5p_Pmt1p_Pmt6p_Pmt4p_complex)
   Dolichyl phosphate D-mannose + PAS_chr1-1_0123 → Dolichyl phosphate + PAS_chr1-1_0123_OG_M1  (endoplasmic reticulum)

16270. PAS_chr1-1_0123_OG_M1_ERNG_NG_OSTC_complex ER N-glycosylation (PAS_chr1-1_0123_ERNG_NG_sec_OSTC_complex)
   2 (Glc)3(GlcNAc)2(Man)9(PP-Dol)1 + PAS_chr1-1_0123_OG_M1 → 2 Dolichyl phosphate + PAS_chr1-1_0123_OG_M1_G3M9  (endoplasmic reticulum)

16271. PAS_chr1-1_0123_OG_M1_ERNG_FLI_NG_Cwh41p_complex ER Glycan trimming I (PAS_chr1-1_0123_ERNG_FLI_NG_sec_Cwh41p_complex)
   2 H2O + PAS_chr1-1_0123_OG_M1_G3M9 → 2 D-Glucose + PAS_chr1-1_0123_OG_M1_G2M9  (endoplasmic reticulum)

16272. PAS_chr1-1_0123_OG_M1_ERNG_FLII_NG_Rot2p_complex ER Glycan trimming II (PAS_chr1-1_0123_ERNG_FLII_NG_sec_Rot2p_complex)
   2 H2O + PAS_chr1-1_0123_OG_M1_G2M9 → 2 D-Glucose + PAS_chr1-1_0123_OG_M1_G1M9  (endoplasmic reticulum)

16273. PAS_chr1-1_0123_OG_M1_ERNG_FLIII_NG_Rot2p_complex ER Glycan trimming III (PAS_chr1-1_0123_ERNG_FLIII_NG_sec_Rot2p_complex)
   2 H2O + PAS_chr1-1_0123_OG_M1_G1M9 → 2 D-Glucose + PAS_chr1-1_0123_OG_M1_M9  (endoplasmic reticulum)

16274. PAS_chr1-1_0123_OG_M1_ERNG_FLIV_NG_Mns1p_complex ER demanosylation I (PAS_chr1-1_0123_ERNG_FLIV_NG_sec_Mns1p_complex)
   2 H2O + PAS_chr1-1_0123_OG_M1_M9 → 2 D-Mannose + PAS_chr1-1_0123_OG_M1_M8  (endoplasmic reticulum)

16275. PAS_chr1-1_0123_OG_M1_M8_COPII_TransM_ERGL1B_sec_Sec12p_Sar1p_Sec23p_Sec24p_Bet1p_Bos1p_complex Pre budding complex forming for soluble proteins (PAS_chr1-1_0123_COPII_TransM_ERGL1B_sec_Sec12p_Sar1p_Sec23p_Sec24p_Bet1p_Bos1p_complex)
   H2O + GTP + PAS_chr1-1_0123_OG_M1_M8 → Phosphate + H+ + GDP + PAS_chr1-1_0123_OG_M1_M8_COP_coated  (endoplasmic reticulum)

16276. PAS_chr1-1_0123_OG_M1_M8_COPII_TransM_ERGL1B_sec_Sec12p_Sar1p_Shl23p_Lst1p_Bet1p_Bos1p_complex Pre budding complex forming for soluble proteins (PAS_chr1-1_0123_COPII_TransM_ERGL1B_sec_Sec12p_Sar1p_Shl23p_Lst1p_Bet1p_Bos1p_complex)
   H2O + GTP + PAS_chr1-1_0123_OG_M1_M8 → Phosphate + H+ + GDP + PAS_chr1-1_0123_OG_M1_M8_COP_coated  (endoplasmic reticulum)

16277. PAS chr1-1 0123 OG M1 M9 ERAD misfold sec Kar2p complex (PAS_chr1-1_0123_misfold_ERAD_sec_Kar2p_complex)
   24 ATP + 24 H2O + PAS_chr1-1_0123_OG_M1_M9 → 24 ADP + 24 Phosphate + 24 H+ + PAS_chr1-1_0123_OG_M1_M9_misf  (endoplasmic reticulum)

16278. PAS chr1-1 0123 OG M1 M9 ERAD2B (PAS_chr1-1_0123_ERAD2B)
   PAS_chr1-1_0123_OG_M1_M9_misf → PAS_chr1-1_0123_OG_M1_M9_misf_G1  (endoplasmic reticulum)

16279. PAS_chr1-1_0123_OG_M1_M9_ER demanosylation_s_ERAD3A_sec_Mns1p_complex (PAS_chr1-1_0123_ERAD3A_sec_Mns1p_complex)
   2 H2O + PAS_chr1-1_0123_OG_M1_M9_misf_G1 → 2 D-Mannose + PAS_chr1-1_0123_OG_M1_M9_misf_G2  (endoplasmic reticulum)

16280. PAS_chr1-1_0123_OG_M1_M9_ERNG_FL_NG_Htm1p_Pdi1P complex ER demanosylation (PAS_chr1-1_0123_ERAD4A_sec_Mnl1p_Pdi1p_complex)
   2 H2O + PAS_chr1-1_0123_OG_M1_M9_misf_G2 → 2 D-Mannose + PAS_chr1-1_0123_OG_M1_M9_misf_G3  (endoplasmic reticulum)

16281. PAS chr1-1 0123 OG M1 M9 GPImisfoldII (PAS_chr1-1_0123_ERAD5B)
   PAS_chr1-1_0123_OG_M1_M9_misf_G3 → PAS_chr1-1_0123_OG_M1_M9_misf_G4  (endoplasmic reticulum)

16282. PAS chr1-1 0123 OG M1 M9 sec Ubc6p Ubc7p Hrd1p Hrd3p Der1p complex (PAS_chr1-1_0123_ERADM_sec_Ubc6p_Ubc7p_Hrd1p_Hrd3p_Der1p_complex)
   PAS_chr1-1_0123_OG_M1_M9_misf_G4 → PAS_chr1-1_0123_OG_M1_M9_misf_G5  (endoplasmic reticulum)

16283. PAS chr1-1 0123 OG M1 M9 ERADM2 sec Ubc6p Ubc7p Doa10p complex (PAS_chr1-1_0123_ERADM2_sec_Ubc6p_Ubc7p_Doa10p_complex)
   PAS_chr1-1_0123_OG_M1_M9_misf_G4 → PAS_chr1-1_0123_OG_M1_M9_misf_G5  (endoplasmic reticulum)

16284. PAS chr1-1 0123 OG M1 M9 cycle accumulation (PAS_chr1-1_0123_cycle_accumulation)
   PAS_chr1-1_0123_OG_M1_M9_misf → PAS_chr1-1_0123_OG_M1_M9_misf2  (endoplasmic reticulum)

16285. PAS chr1-1 0123 OG M1 M9 cycle accumulation sec acc kar2p complex (PAS_chr1-1_0123_cycle_accumulation_sec_acc_Kar2p_complex)
   240 ATP + 240 H2O + PAS_chr1-1_0123_OG_M1_M9_misf2 → 240 ADP + 240 Phosphate + 240 H+ + PAS_chr1-1_0123_OG_M1_M9_misfolding_acc  (endoplasmic reticulum)

16286. PAS_chr1-1_0150 folding into c (PAS_chr1-1_0150_folding_c)
   PAS_chr1-1_0150_peptide → PAS_chr1-1_0150_folding  (cytoplasm)

16287. PAS_chr1-1_0150 Misfolding (PAS_chr1-1_0150_misfold_c)
   PAS_chr1-1_0150_folding → PAS_chr1-1_0150_misfolding  (cytoplasm)

16288. PAS_chr1-1_0150 Misfolding (PAS_chr1-1_0150_degradation_misfolding_c)
   PAS_chr1-1_0150_misfolding → PAS_chr1-1_0150_subunit  (cytoplasm)

16289. r_PAS_chr1-1_0150_subunit_degradation
   738 H2O + 738 ATP + PAS_chr1-1_0150_subunit → 738 H+ + 738 Phosphate + 27 L-Glutamine + 36 L-Glutamate + 738 ADP + 13 L-Methionine + 46 L-Serine + 14 L-Alanine + 35 L-Aspartate + 16 Glycine + 53 L-Asparagine + 16 L-Arginine + 3 L-Tryptophan + 26 L-Phenylalanine + 41 L-Lysine + 19 L-Tyrosine + 29 L-Threonine + 5 L-Cysteine + 80 L-Leucine + 12 L-Histidine + 36 L-Valine + 22 L-Proline + 40 L-Isoleucine  (cytoplasm)

16290. PAS_chr1-1_0180 folding into c (PAS_chr1-1_0180_folding_c)
   PAS_chr1-1_0180_peptide → PAS_chr1-1_0180_folding  (cytoplasm)

16291. PAS_chr1-1_0180 Misfolding (PAS_chr1-1_0180_misfold_c)
   PAS_chr1-1_0180_folding → PAS_chr1-1_0180_misfolding  (cytoplasm)

16292. PAS_chr1-1_0180 Misfolding (PAS_chr1-1_0180_degradation_misfolding_c)
   PAS_chr1-1_0180_misfolding → PAS_chr1-1_0180_subunit  (cytoplasm)

16293. r_PAS_chr1-1_0180_subunit_degradation
   247 H2O + 247 ATP + PAS_chr1-1_0180_subunit → 247 H+ + 247 Phosphate + 7 L-Glutamine + 15 L-Glutamate + 247 ADP + 4 L-Methionine + 9 L-Serine + 9 L-Alanine + 11 L-Aspartate + 14 Glycine + 7 L-Asparagine + 10 L-Arginine + 6 L-Tryptophan + 7 L-Phenylalanine + 11 L-Lysine + 5 L-Tyrosine + 12 L-Threonine + L-Cysteine + 29 L-Leucine + 5 L-Histidine + 15 L-Valine + 6 L-Proline + 8 L-Isoleucine  (cytoplasm)

16294. PAS_chr1-1_0181 folding into c (PAS_chr1-1_0181_folding_c)
   PAS_chr1-1_0181_peptide → PAS_chr1-1_0181_folding  (cytoplasm)

16295. PAS_chr1-1_0181 Misfolding (PAS_chr1-1_0181_misfold_c)
   PAS_chr1-1_0181_folding → PAS_chr1-1_0181_misfolding  (cytoplasm)

16296. PAS_chr1-1_0181 Misfolding (PAS_chr1-1_0181_degradation_misfolding_c)
   PAS_chr1-1_0181_misfolding → PAS_chr1-1_0181_subunit  (cytoplasm)

16297. r_PAS_chr1-1_0181_subunit_degradation
   1173 H2O + 1173 ATP + PAS_chr1-1_0181_subunit → 1173 H+ + 1173 Phosphate + 21 L-Glutamine + 68 L-Glutamate + 1173 ADP + 4 L-Methionine + 80 L-Serine + 74 L-Alanine + 70 L-Aspartate + 43 Glycine + 46 L-Asparagine + 24 L-Arginine + 19 L-Tryptophan + 39 L-Phenylalanine + 61 L-Lysine + 35 L-Tyrosine + 47 L-Threonine + 5 L-Cysteine + 85 L-Leucine + 18 L-Histidine + 86 L-Valine + 35 L-Proline + 44 L-Isoleucine  (cytoplasm)

16298. PAS_chr1-1_0237 signal peptide recognition (PAS_chr1-1_0237_co_translation_TC_sec_SRPC_complex)
   PAS_chr1-1_0237_peptide → PAS_chr1-1_0237_translocate_1  (cytoplasm)

16299. PAS_chr1-1_0237 signal peptide recognition (PAS_chr1-1_0237_co_translation_TC_sec_SRC_complex)
   PAS_chr1-1_0237_translocate_1 → PAS_chr1-1_0237_translocate_2  (cytoplasm)

16300. Biding of PAS_chr1-1_0237-SRPC-SRC to the translocator SEC61C SRCPC and SRC dissociation (PAS_chr1-1_0237_co_translation_TC_sec_SEC61C_complex)
   2 H2O + 2 GTP + PAS_chr1-1_0237_translocate_2 → H+ + 2 Phosphate + 2 GDP + PAS_chr1-1_0237_translocate_3  (cytoplasm)

16301. Biding of PAS_chr1-1_0237-SRPC-SRC to the translocator SEC61C alternative SRCPC and SRC dissociation (PAS_chr1-1_0237_co_translation_TC_sec_SSH1C_complex)
   2 H2O + 2 GTP + PAS_chr1-1_0237_translocate_2 → H+ + 2 Phosphate + 2 GDP + PAS_chr1-1_0237_translocate_3  (cytoplasm)

16302. PAS_chr1-1_0294 folding into c (PAS_chr1-1_0294_folding_c)
   PAS_chr1-1_0294_peptide → PAS_chr1-1_0294_folding  (cytoplasm)

16303. PAS_chr1-1_0294 Misfolding (PAS_chr1-1_0294_misfold_c)
   PAS_chr1-1_0294_folding → PAS_chr1-1_0294_misfolding  (cytoplasm)

16304. PAS_chr1-1_0294 Misfolding (PAS_chr1-1_0294_degradation_misfolding_c)
   PAS_chr1-1_0294_misfolding → PAS_chr1-1_0294_subunit  (cytoplasm)

16305. r_PAS_chr1-1_0294_subunit_degradation
   1567 H2O + 1567 ATP + PAS_chr1-1_0294_subunit → 1567 H+ + 1567 Phosphate + 61 L-Glutamine + 80 L-Glutamate + 1567 ADP + 14 L-Methionine + 81 L-Serine + 86 L-Alanine + 78 L-Aspartate + 61 Glycine + 53 L-Asparagine + 57 L-Arginine + 19 L-Tryptophan + 55 L-Phenylalanine + 82 L-Lysine + 41 L-Tyrosine + 72 L-Threonine + 13 L-Cysteine + 121 L-Leucine + 27 L-Histidine + 85 L-Valine + 42 L-Proline + 79 L-Isoleucine  (cytoplasm)

16306. PAS_chr1-1_0367 folding into c (PAS_chr1-1_0367_folding_c)
   PAS_chr1-1_0367_peptide → PAS_chr1-1_0367_folding  (cytoplasm)

16307. PAS_chr1-1_0367 Misfolding (PAS_chr1-1_0367_misfold_c)
   PAS_chr1-1_0367_folding → PAS_chr1-1_0367_misfolding  (cytoplasm)

16308. PAS_chr1-1_0367 Misfolding (PAS_chr1-1_0367_degradation_misfolding_c)
   PAS_chr1-1_0367_misfolding → PAS_chr1-1_0367_subunit  (cytoplasm)

16309. r_PAS_chr1-1_0367_subunit_degradation
   456 H2O + 456 ATP + PAS_chr1-1_0367_subunit → 456 H+ + 456 Phosphate + 18 L-Glutamine + 22 L-Glutamate + 456 ADP + 9 L-Methionine + 33 L-Serine + 15 L-Alanine + 18 L-Aspartate + 26 Glycine + 18 L-Asparagine + 10 L-Arginine + L-Tryptophan + 18 L-Phenylalanine + 31 L-Lysine + 10 L-Tyrosine + 23 L-Threonine + 4 L-Cysteine + 33 L-Leucine + 4 L-Histidine + 20 L-Valine + 23 L-Proline + 16 L-Isoleucine  (cytoplasm)

16310. PAS_chr1-1_0437_Post_translation_PSTA_sec_RAC_complex
   PAS_chr1-1_0437_peptide → PAS_chr1-1_0437_translocate_1  (cytoplasm)

16311. PAS_chr1-1_0437_Post_translation_PSTA_sec_Ssa1_Ydj1_Snl1_complex
   H2O + ATP + PAS_chr1-1_0437_translocate_1 → H+ + Phosphate + ADP + PAS_chr1-1_0437_translocate_2  (cytoplasm)

16312. PAS_chr1-1_0437_Post_translation_PSTA_sec_SEC61SEC63C_complex
   PAS_chr1-1_0437_translocate_2 → PAS_chr1-1_0437_translocate_3  (cytoplasm)

16313. PAS_chr1-1_0491_Post_translation_PSTA_sec_RAC_complex
   PAS_chr1-1_0491_peptide → PAS_chr1-1_0491_translocate_1  (cytoplasm)

16314. PAS_chr1-1_0491_Post_translation_PSTA_sec_Ssa1_Ydj1_Snl1_complex
   H2O + ATP + PAS_chr1-1_0491_translocate_1 → H+ + Phosphate + ADP + PAS_chr1-1_0491_translocate_2  (cytoplasm)

16315. PAS_chr1-1_0491_Post_translation_PSTA_sec_SEC61SEC63C_complex
   PAS_chr1-1_0491_translocate_2 → PAS_chr1-1_0491_translocate_3  (cytoplasm)

16316. PAS_chr1-1_0491_OG_EROG_Pmt2p_Pmt5p_Pmt1p_Pmt6p_Pmt4p_complex ER O-glycosylation (PAS_chr1-1_0491_OG_EROG_sec_Pmt2p_Pmt5p_Pmt1p_Pmt6p_Pmt4p_complex)
   Dolichyl phosphate D-mannose + PAS_chr1-1_0491 → Dolichyl phosphate + PAS_chr1-1_0491_OG_M1  (endoplasmic reticulum)

16317. PAS chr1-1 0491 OG M1 ERAD misfold sec Kar2p complex (PAS_chr1-1_0491_misfold_ERAD_sec_Kar2p_complex)
   3 ATP + 3 H2O + PAS_chr1-1_0491_OG_M1 → 3 ADP + 3 Phosphate + 3 H+ + PAS_chr1-1_0491_OG_M1_misf  (endoplasmic reticulum)

16318. PAS chr1-1 0491 OG M1 ERAD2B (PAS_chr1-1_0491_ERAD2B)
   PAS_chr1-1_0491_OG_M1_misf → PAS_chr1-1_0491_OG_M1_misf_G1  (endoplasmic reticulum)

16319. PAS_chr1-1_0491_OG_M1_ER no real function3 (PAS_chr1-1_0491_ERAD3B)
   PAS_chr1-1_0491_OG_M1_misf_G1 → PAS_chr1-1_0491_OG_M1_misf_G2  (endoplasmic reticulum)

16320. PAS_chr1-1_0491_OG_M1_ER no real function4 (PAS_chr1-1_0491_ERAD4B)
   PAS_chr1-1_0491_OG_M1_misf_G2 → PAS_chr1-1_0491_OG_M1_misf_G3  (endoplasmic reticulum)

16321. PAS chr1-1 0491 OG M1 GPImisfoldII (PAS_chr1-1_0491_ERAD5B)
   PAS_chr1-1_0491_OG_M1_misf_G3 → PAS_chr1-1_0491_OG_M1_misf_G4  (endoplasmic reticulum)

16322. PAS chr1-1 0491 OG M1 sec Ubc6p Ubc7p Hrd1p Hrd3p Der1p complex (PAS_chr1-1_0491_ERADM_sec_Ubc6p_Ubc7p_Hrd1p_Hrd3p_Der1p_complex)
   PAS_chr1-1_0491_OG_M1_misf_G4 → PAS_chr1-1_0491_OG_M1_misf_G5  (endoplasmic reticulum)

16323. PAS chr1-1 0491 OG M1 ERADM2 sec Ubc6p Ubc7p Doa10p complex (PAS_chr1-1_0491_ERADM2_sec_Ubc6p_Ubc7p_Doa10p_complex)
   PAS_chr1-1_0491_OG_M1_misf_G4 → PAS_chr1-1_0491_OG_M1_misf_G5  (endoplasmic reticulum)

16324. PAS chr1-1 0491 OG M1 cycle accumulation (PAS_chr1-1_0491_cycle_accumulation)
   PAS_chr1-1_0491_OG_M1_misf → PAS_chr1-1_0491_OG_M1_misf2  (endoplasmic reticulum)

16325. PAS chr1-1 0491 OG M1 cycle accumulation sec acc kar2p complex (PAS_chr1-1_0491_cycle_accumulation_sec_acc_Kar2p_complex)
   30 ATP + 30 H2O + PAS_chr1-1_0491_OG_M1_misf2 → 30 ADP + 30 Phosphate + 30 H+ + PAS_chr1-1_0491_OG_M1_misfolding_acc  (endoplasmic reticulum)

16326. PAS_chr1-1_0491_OG_M1_COPII_TransM_ERGL1B_sec_Sec12p_Sar1p_Sec23p_Sec24p_Bet1p_Bos1p_complex Pre budding complex forming for soluble proteins (PAS_chr1-1_0491_COPII_TransM_ERGL1B_sec_Sec12p_Sar1p_Sec23p_Sec24p_Bet1p_Bos1p_complex)
   H2O + GTP + PAS_chr1-1_0491_OG_M1 → Phosphate + H+ + GDP + PAS_chr1-1_0491_OG_M1_COP_coated  (endoplasmic reticulum)

16327. PAS_chr1-1_0491_OG_M1_COPII_TransM_ERGL1B_sec_Sec12p_Sar1p_Shl23p_Lst1p_Bet1p_Bos1p_complex Pre budding complex forming for soluble proteins (PAS_chr1-1_0491_COPII_TransM_ERGL1B_sec_Sec12p_Sar1p_Shl23p_Lst1p_Bet1p_Bos1p_complex)
   H2O + GTP + PAS_chr1-1_0491_OG_M1 → Phosphate + H+ + GDP + PAS_chr1-1_0491_OG_M1_COP_coated  (endoplasmic reticulum)